filtered-Reactions.tbl (DriesClose/Validation-PaRMMoSaHN): pyrimidine deoxyribonucleotides de novo biosynthesis I
Organism: an organism or community that the file does not name
12 reactions and 1 gene.

1. ATP:2'-deoxy-5-hydroxymethylcytidine-5'-diphosphate phosphotransferase (rxn00107_c0), EC 2.7.4.6
   ATP + 2'-Deoxy-5-hydroxymethylcytidine-5'-diphosphate <=> ADP + 2'-Deoxy-5-hydroxymethylcytidine-5'-triphosphate  (cytosol)
   Genes: KMAKEL_14685
   KEGG R00139; MetaNetX MNXR106405

2. ATP:UDP phosphotransferase (rxn00117_c0), EC 2.7.4.6
   ATP + UDP <=> ADP + UTP  (cytosol)
   Genes: KMAKEL_14685
   KEGG R00156; MetaNetX MNXR101935

3. ATP:GDP phosphotransferase (rxn00237_c0), EC 2.7.4.6
   ATP + GDP <=> ADP + GTP  (cytosol)
   Genes: KMAKEL_14685
   KEGG R00330; MetaNetX MNXR96119

4. ATP:nucleoside-diphosphate phosphotransferase (rxn00238_c0), EC 2.7.4.6
   ATP + NDP <=> ADP + NTP  (cytosol)
   Genes: KMAKEL_14685
   KEGG R00331; MetaNetX MNXR106478

5. ATP:CDP phosphotransferase (rxn00409_c0), EC 2.7.4.6
   ATP + CDP <=> ADP + CTP  (cytosol)
   Genes: KMAKEL_14685
   KEGG R00570; MetaNetX MNXR101936

6. ATP:IDP phosphotransferase (rxn00515_c0), EC 2.7.4.6
   ATP + IDP <=> ADP + ITP  (cytosol)
   Genes: KMAKEL_14685
   KEGG R00722; MetaNetX MNXR101941

7. ATP:dADP phosphotransferase (rxn00839_c0), EC 2.7.4.6
   ATP + dADP <=> ADP + dATP  (cytosol)
   Genes: KMAKEL_14685
   KEGG R01137; MetaNetX MNXR101940

8. ATP:dGDP phosphotransferase (rxn01353_c0), EC 2.7.4.6
   ATP + dGDP <=> ADP + dGTP  (cytosol)
   Genes: KMAKEL_14685
   KEGG R01857; MetaNetX MNXR96118

9. ATP:dTDP phosphotransferase (rxn01512_c0), EC 2.7.4.6
   ATP + dTDP <=> ADP + TTP  (cytosol)
   Genes: KMAKEL_14685
   KEGG R02093; MetaNetX MNXR101937

10. ATP:dCDP phosphotransferase (rxn01673_c0), EC 2.7.4.6
   ATP + dCDP <=> ADP + dCTP  (cytosol)
   Genes: KMAKEL_14685
   KEGG R02326; MetaNetX MNXR101939

11. ATP:dUDP phosphotransferase (rxn01678_c0), EC 2.7.4.6
   ATP + dUDP <=> ADP + dUTP  (cytosol)
   Genes: KMAKEL_14685
   KEGG R02331; MetaNetX MNXR101938

12. ATP:dIDP phosphotransferase (rxn02517_c0), EC 2.7.4.6
   ATP + dIDP <=> ADP + dITP  (cytosol)
   Genes: KMAKEL_14685
   KEGG R03530; MetaNetX MNXR101934